One subsystem of eciML1515-basic (HanhanXioyoge/ECOMAP), a genome-scale metabolic model of Escherichia coli str. K-12 substr. MG1655: 418 reactions and 299 genes (part 3 of 3).
The model file names no subsystems; reactions are grouped by the subsystem or pathway that their identifiers have in BiGG, VMH, KEGG or MetaCyc, so a group may be only a fragment of its pathway.

reaction | equation | compartment | EC | gene rule | PMID
L-aspartate transport in via proton symport (periplasm) | L-Aspartate [periplasm] + H+ [periplasm] => L-Aspartate [cytosol] + H+ [cytosol] | several | - | gltP [b4077] | -
Succinate:aspartate antiporter (periplasm) | L-Aspartate [periplasm] + Succinate [cytosol] => L-Aspartate [cytosol] + Succinate [periplasm] | several | - | dcuA [b4138] or dcuB [b4123] or dcuC [b0621] | -
Succinate transport via diffusion in (periplasm) | Succinate [periplasm] <=> Succinate [cytosol] | several | - | dauA [b1206] | -
Citrate transport via succinate antiport (periplasm) | Citrate [periplasm] + Succinate [cytosol] => Citrate [cytosol] + Succinate [periplasm] | several | - | citT [b0612] | -
Citrate transport out via proton antiport (periplasm) | Citrate [cytosol] + H+ [periplasm] => Citrate [periplasm] + H+ [cytosol] | several | - | - | -
Succinate transport via proton symport (2 H) (periplasm) | 2 H+ [periplasm] + Succinate [periplasm] => 2 H+ [cytosol] + Succinate [cytosol] | several | - | dctA [b3528] or satP [b0010] | -
Succinate:fumarate antiporter (periplasm) | Fumarate [periplasm] + Succinate [cytosol] => Fumarate [cytosol] + Succinate [periplasm] | several | - | dcuB [b4123] or dcuC [b0621] or dcuA [b4138] | -
Fumarate transport via diffusion in (periplasm) | Fumarate [periplasm] <=> Fumarate [cytosol] | several | - | dauA [b1206] | -
Succinate:fumarate antiporter (periplasm) (reversible) | Fumarate [cytosol] + Succinate [periplasm] => Fumarate [periplasm] + Succinate [cytosol] | several | - | dcuB [b4123] or dcuC [b0621] or dcuA [b4138] | -
Fumarate transport via proton symport (2 H) (periplasm) | Fumarate [periplasm] + 2 H+ [periplasm] => Fumarate [cytosol] + 2 H+ [cytosol] | several | - | dctA [b3528] | -
Fumarate transport via proton symport (3 H) (periplasm) | Fumarate [periplasm] + 3 H+ [periplasm] => Fumarate [cytosol] + 3 H+ [cytosol] | several | - | dcuA [b4138] or dcuB [b4123] or dcuC [b0621] | -
Succinate:malate antiporter (periplasm) | L-Malate [periplasm] + Succinate [cytosol] => L-Malate [cytosol] + Succinate [periplasm] | several | - | dcuA [b4138] or dcuB [b4123] or dcuC [b0621] | -
L-malate transport out via proton antiport (periplasm) | H+ [periplasm] + L-Malate [cytosol] => H+ [cytosol] + L-Malate [periplasm] | several | - | - | -
Malate transport via proton symport (2 H) (periplasm) | 2 H+ [periplasm] + L-Malate [periplasm] => 2 H+ [cytosol] + L-Malate [cytosol] | several | - | dctA [b3528] | -
Succinate:malate antiporter (periplasm) (reversible) | L-Malate [cytosol] + Succinate [periplasm] => L-Malate [periplasm] + Succinate [cytosol] | several | - | dcuA [b4138] or dcuB [b4123] or dcuC [b0621] | -
Malate transport via proton symport (3 H) (periplasm) | 3 H+ [periplasm] + L-Malate [periplasm] => 3 H+ [cytosol] + L-Malate [cytosol] | several | - | dcuB [b4123] or dcuA [b4138] | -
Succinate:D-tartrate antiporter (periplasm) | Succinate [cytosol] + D-tartrate [periplasm] => Succinate [periplasm] + D-tartrate [cytosol] | several | - | dcuB [b4123] | -
Succintate transport via proton symport (3 H) (periplasm) | 3 H+ [periplasm] + Succinate [periplasm] => 3 H+ [cytosol] + Succinate [cytosol] | several | - | dcuB [b4123] or dcuA [b4138] | -
Tartrate/succinate antiporter (periplasm) | Succinate [cytosol] + L-tartrate [periplasm] => Succinate [periplasm] + L-tartrate [cytosol] | several | - | ttdT [b3063] | -
Succinate:D-tartrate antiporter (periplasm) (reversible) | Succinate [periplasm] + D-tartrate [cytosol] => Succinate [cytosol] + D-tartrate [periplasm] | several | - | dcuB [b4123] | -
D-tartrate transport via proton symport (3 H) (periplasm) | 3 H+ [periplasm] + D-tartrate [periplasm] => 3 H+ [cytosol] + D-tartrate [cytosol] | several | - | dcuB [b4123] | -
Tartrate/succinate antiporter (periplasm) (reversible) | Succinate [periplasm] + L-tartrate [cytosol] => Succinate [cytosol] + L-tartrate [periplasm] | several | - | ttdT [b3063] | -
Butyrate transport via proton symport, reversible (periplasm) | Butyrate (n-C4:0) [periplasm] + H+ [periplasm] => Butyrate (n-C4:0) [cytosol] + H+ [cytosol] | several | - | atoE [b2223] | -
Butyrate transport via proton symport, reversible (periplasm) (reversible) | Butyrate (n-C4:0) [cytosol] + H+ [cytosol] => Butyrate (n-C4:0) [periplasm] + H+ [periplasm] | several | - | atoE [b2223] | -
Lysine/Cadaverine antiporter (periplasm) | 1,5-Diaminopentane [cytosol] + H+ [periplasm] + L-Lysine [periplasm] => 1,5-Diaminopentane [periplasm] + H+ [cytosol] + L-Lysine [cytosol] | several | - | cadB [b4132] | -
L-lysine transport out via proton antiport (cytoplasm to periplasm) | H+ [periplasm] + L-Lysine [cytosol] => H+ [cytosol] + L-Lysine [periplasm] | several | - | argO [b2923] or lysO [b0874] | -
L-lysine transport via ABC system (periplasm) | ATP [cytosol] + H2O [cytosol] + L-Lysine [periplasm] + 5.62581 prot_pool [cytosol] => ADP [cytosol] + H+ [cytosol] + L-Lysine [cytosol] + Phosphate [cytosol] | several | 3.6.3.21 | hisQ [b2308] and hisP [b2306] and argT [b2310] and hisM [b2307] | -
L-lysine transport in via proton symport (periplasm) | H+ [periplasm] + L-Lysine [periplasm] => H+ [cytosol] + L-Lysine [cytosol] | several | - | lysP [b2156] | -
Choline transport via ABC system (periplasm) | ATP [cytosol] + Choline [periplasm] + H2O [cytosol] + 0.631832 prot_pool [cytosol] => ADP [cytosol] + Choline [cytosol] + H+ [cytosol] + Phosphate [cytosol] | several | - | yehX [b2129] and yehW [b2128] and osmF [b2131] and yehY [b2130] | -
Choline transport via proton antiport (periplasm) | Choline [cytosol] + H+ [periplasm] => Choline [periplasm] + H+ [cytosol] | several | - | emrE [b0543] | -
Choline transport via proton symport (periplasm) | Choline [periplasm] + H+ [periplasm] => Choline [cytosol] + H+ [cytosol] | several | - | betT [b0314] or yeaV [b1801] | -
D-carnitine transport via ABC system (periplasm) | ATP [cytosol] + D-Carnitine [periplasm] + H2O [cytosol] + 1.77799 prot_pool [cytosol] => ADP [cytosol] + D-Carnitine [cytosol] + H+ [cytosol] + Phosphate [cytosol] | several | - | proX [b2679] and proV [b2677] and proW [b2678] | -
D-carnitine outward transport (H+ antiport) (reversible) | D-Carnitine [cytosol] + H+ [cytosol] => D-Carnitine [periplasm] + H+ [periplasm] | several | - | proP [b4111] | -
D-carnitine outward transport (H+ antiport) | D-Carnitine [periplasm] + H+ [periplasm] => D-Carnitine [cytosol] + H+ [cytosol] | several | - | proP [b4111] | -
L-carnitine/D-carnitine antiporter (periplasm) | D-Carnitine [cytosol] + L-Carnitine [periplasm] => D-Carnitine [periplasm] + L-Carnitine [cytosol] | several | - | caiT [b0040] | -
L-carnitine outward transport (H+ antiport) (reversible) | L-Carnitine [cytosol] + H+ [cytosol] => L-Carnitine [periplasm] + H+ [periplasm] | several | - | proP [b4111] | -
L-carnitine transport via ABC system (periplasm) | ATP [cytosol] + L-Carnitine [periplasm] + H2O [cytosol] + 1.77976 prot_pool [cytosol] => ADP [cytosol] + L-Carnitine [cytosol] + H+ [cytosol] + Phosphate [cytosol] | several | - | proX [b2679] and proV [b2677] and proW [b2678] | -
L-carnitine outward transport (H+ antiport) | L-Carnitine [periplasm] + H+ [periplasm] => L-Carnitine [cytosol] + H+ [cytosol] | several | - | proP [b4111] | -
Carnitine/butyrobetaine antiporter (periplasm) | L-Carnitine [periplasm] + Gamma-butyrobetaine [cytosol] => L-Carnitine [cytosol] + Gamma-butyrobetaine [periplasm] | several | - | caiT [b0040] | -
Crotonobetaine transport via ABC system (periplasm) | ATP [cytosol] + Crotonobetaine [periplasm] + H2O [cytosol] + 0.725178 prot_pool [cytosol] => ADP [cytosol] + Crotonobetaine [cytosol] + H+ [cytosol] + Phosphate [cytosol] | several | - | proW [b2678] and proV [b2677] and proX [b2679] | -
Cronobetaine outward transport (H+ antiport) (reversible) | Crotonobetaine [cytosol] + H+ [cytosol] => Crotonobetaine [periplasm] + H+ [periplasm] | several | - | proP [b4111] | -
Cronobetaine outward transport (H+ antiport) | Crotonobetaine [periplasm] + H+ [periplasm] => Crotonobetaine [cytosol] + H+ [cytosol] | several | - | proP [b4111] | -
L-cysteine export via ABC system (cytoplasm to periplasm) | ATP [cytosol] + L-Cysteine [cytosol] + H2O [cytosol] + 4.51557 prot_pool [cytosol] => ADP [cytosol] + L-Cysteine [periplasm] + H+ [cytosol] + Phosphate [cytosol] | several | 3.6.3.21 | cydD [b0887] and cydC [b0886] | -
L-cysteine uptake via ABC system (periplasm) | ATP [cytosol] + L-Cysteine [periplasm] + H2O [cytosol] + 3.43315 prot_pool [cytosol] => ADP [cytosol] + L-Cysteine [cytosol] + H+ [cytosol] + Phosphate [cytosol] | several | 3.6.3.21 | tcyL [b1918] and tcyJ [b1920] and tcyN [b1917] | -
L-cysteine export via facilitated transport | L-Cysteine [cytosol] => L-Cysteine [periplasm] | several | - | eamB [b2578] or eamA [b1533] | -
Cytidine transport in via proton symport (periplasm) | Cytidine [periplasm] + H+ [periplasm] => Cytidine [cytosol] + H+ [cytosol] | several | - | nupC [b2393] or nupG [b2964] | -
Cytidine transport in via proton symport (periplasm) (reversible) | Cytidine [cytosol] + H+ [cytosol] => Cytidine [periplasm] + H+ [periplasm] | several | - | xapB [b2406] | -
Cytidine transport in via proton symport (periplasm) | Cytidine [periplasm] + H+ [periplasm] => Cytidine [cytosol] + H+ [cytosol] | several | - | xapB [b2406] | -
2-dehydro-3-deoxy-D-gluconate transport via proton symport, reversible (periplasm) | 2-Dehydro-3-deoxy-D-gluconate [periplasm] + H+ [periplasm] => 2-Dehydro-3-deoxy-D-gluconate [cytosol] + H+ [cytosol] | several | - | kdgT [b3909] | -
2-dehydro-3-deoxy-D-gluconate transport via proton symport, reversible (periplasm) (reversible) | 2-Dehydro-3-deoxy-D-gluconate [cytosol] + H+ [cytosol] => 2-Dehydro-3-deoxy-D-gluconate [periplasm] + H+ [periplasm] | several | - | kdgT [b3909] | -
D-lactate transport via proton symport (periplasm) | H+ [periplasm] + D-Lactate [periplasm] => H+ [cytosol] + D-Lactate [cytosol] | several | - | lldP [b3603] or glcA [b2975] | -
D-lactate transport via proton symport (periplasm) (reversible) | H+ [cytosol] + D-Lactate [cytosol] => H+ [periplasm] + D-Lactate [periplasm] | several | - | lldP [b3603] or glcA [b2975] | -
Formate transport via proton symport (uptake only, periplasm) | Formate [periplasm] + H+ [periplasm] => Formate [cytosol] + H+ [cytosol] | several | - | focA [b0904] or focB [b2492] | -
Formate transport via diffusion (cytoplasm to periplasm) | Formate [cytosol] => Formate [periplasm] | several | - | focA [b0904] or focB [b2492] | -
D-fructuronate transport via proton symport, reversible (periplasm) | D-Fructuronate [periplasm] + H+ [periplasm] => D-Fructuronate [cytosol] + H+ [cytosol] | several | - | gntP [b4321] | -
D-fructuronate transport via proton symport, reversible (periplasm) (reversible) | D-Fructuronate [cytosol] + H+ [cytosol] => D-Fructuronate [periplasm] + H+ [periplasm] | several | - | gntP [b4321] | -
L-fucose transport via proton symport (periplasm) | L-Fucose [periplasm] + H+ [periplasm] => L-Fucose [cytosol] + H+ [cytosol] | several | - | fucP [b2801] | -
L-fucose transport via proton symport (periplasm) (reversible) | L-Fucose [cytosol] + H+ [cytosol] => L-Fucose [periplasm] + H+ [periplasm] | several | - | fucP [b2801] | -
D-galactarte transport via proton symport, reversible (periplasm) | D-Galactarate [periplasm] + H+ [periplasm] => D-Galactarate [cytosol] + H+ [cytosol] | several | - | gudP [b2789] or garP [b3127] | -
D-galactarte transport via proton symport, reversible (periplasm) (reversible) | D-Galactarate [cytosol] + H+ [cytosol] => D-Galactarate [periplasm] + H+ [periplasm] | several | - | gudP [b2789] or garP [b3127] | -
D-galacturonate transport via proton symport, reversible (periplasm) | D-Galacturonate [periplasm] + H+ [periplasm] => D-Galacturonate [cytosol] + H+ [cytosol] | several | - | exuT [b3093] | -
D-galacturonate transport via proton symport, reversible (periplasm) (reversible) | D-Galacturonate [cytosol] + H+ [cytosol] => D-Galacturonate [periplasm] + H+ [periplasm] | several | - | exuT [b3093] | -
D-gluconate transport via proton symport, reversible (periplasm) | D-Gluconate [periplasm] + H+ [periplasm] => D-Gluconate [cytosol] + H+ [cytosol] | several | - | gntP [b4321] or gntU [b4476] or gntT [b3415] or idnT [b4265] | -
D-gluconate transport via proton symport, reversible (periplasm) (reversible) | D-Gluconate [cytosol] + H+ [cytosol] => D-Gluconate [periplasm] + H+ [periplasm] | several | - | gntP [b4321] or gntU [b4476] or gntT [b3415] or idnT [b4265] | -
D-glucarate transport via proton symport, reversible (periplasm) | D-Glucarate [periplasm] + H+ [periplasm] => D-Glucarate [cytosol] + H+ [cytosol] | several | - | garP [b3127] or gudP [b2789] | -
D-glucarate transport via proton symport, reversible (periplasm) (reversible) | D-Glucarate [cytosol] + H+ [cytosol] => D-Glucarate [periplasm] + H+ [periplasm] | several | - | garP [b3127] or gudP [b2789] | -
D-glucuronate transport via proton symport, reversible (periplasm) | D-Glucuronate [periplasm] + H+ [periplasm] => D-Glucuronate [cytosol] + H+ [cytosol] | several | - | kdgT [b3909] or exuT [b3093] | -
D-glucuronate transport via proton symport, reversible (periplasm) (reversible) | D-Glucuronate [cytosol] + H+ [cytosol] => D-Glucuronate [periplasm] + H+ [periplasm] | several | - | kdgT [b3909] or exuT [b3093] | -
Glycine betaine transport via ABC system (periplasm) | ATP [cytosol] + Glycine betaine [periplasm] + H2O [cytosol] + 0.272144 prot_pool [cytosol] => ADP [cytosol] + Glycine betaine [cytosol] + H+ [cytosol] + Phosphate [cytosol] | several | - | (osmF [b2131] and yehX [b2129] and yehY [b2130] and yehW [b2128]) or (proV [b2677] and proX [b2679] and proW [b2678]) | -
Glycine betaine transport via proton antiport (periplasm) | Glycine betaine [cytosol] + H+ [periplasm] => Glycine betaine [periplasm] + H+ [cytosol] | several | - | emrE [b0543] | -
Glycine betaine transport via proton symport (periplasm) | Glycine betaine [periplasm] + H+ [periplasm] => Glycine betaine [cytosol] + H+ [cytosol] | several | - | yeaV [b1801] or proP [b4111] | -
D-glycerate transport via proton symport, reversible (periplasm) | (R)-Glycerate [periplasm] + H+ [periplasm] => (R)-Glycerate [cytosol] + H+ [cytosol] | several | - | garP [b3127] or gudP [b2789] | -
D-glycerate transport via proton symport, reversible (periplasm) (reversible) | (R)-Glycerate [cytosol] + H+ [cytosol] => (R)-Glycerate [periplasm] + H+ [periplasm] | several | - | garP [b3127] or gudP [b2789] | -
Glycolate transport via proton symport, reversible (periplasm) | Glycolate [periplasm] + H+ [periplasm] => Glycolate [cytosol] + H+ [cytosol] | several | - | lldP [b3603] or glcA [b2975] | -
Glycolate transport via proton symport, reversible (periplasm) (reversible) | Glycolate [cytosol] + H+ [cytosol] => Glycolate [periplasm] + H+ [periplasm] | several | - | lldP [b3603] or glcA [b2975] | -
Glycolate transport via sodium symport (periplasm) | Glycolate [periplasm] + Sodium [periplasm] => Glycolate [cytosol] + Sodium [cytosol] | several | - | actP [b4067] | -
Glycine transport in via proton symport (periplasm) | Glycine [periplasm] + H+ [periplasm] => Glycine [cytosol] + H+ [cytosol] | several | - | yeaV [b1801] or cycA [b4208] | -
Glycine transport via facillitated diffusion | Glycine [cytosol] <=> Glycine [periplasm] | several | - | glpF [b3927] | -
Glycine transport in via sodium symport (periplasm) | Glycine [periplasm] + Sodium [periplasm] => Glycine [cytosol] + Sodium [cytosol] | several | - | yaaJ [b0007] | -
Guanosine transport in via proton symport (periplasm) | Guanosine [periplasm] + H+ [periplasm] => Guanosine [cytosol] + H+ [cytosol] | several | - | nupG [b2964] | -
Guanosine transport out via proton antiport (periplasm) | Guanosine [cytosol] + H+ [periplasm] => Guanosine [periplasm] + H+ [cytosol] | several | - | nepI [b3662] | -
Glutathione export via ABC system (cytoplasm to periplasm) | ATP [cytosol] + Reduced glutathione [cytosol] + H2O [cytosol] + 2.18576 prot_pool [cytosol] => ADP [cytosol] + Reduced glutathione [periplasm] + H+ [cytosol] + Phosphate [cytosol] | several | - | cydC [b0886] and cydD [b0887] | -
Reduced glutathione via ABC system (periplasm) | ATP [cytosol] + Reduced glutathione [periplasm] + H2O [cytosol] + 1.81215 prot_pool [cytosol] => ADP [cytosol] + Reduced glutathione [cytosol] + H+ [cytosol] + Phosphate [cytosol] | several | - | gsiC [b0831] and gsiB [b0830] and gsiA [b0829] and gsiD [b0832] | -
3-hydroxycinnamic acid transport via proton symport, reversible (periplasm) | 3-hydroxycinnamic acid [periplasm] + H+ [periplasm] => 3-hydroxycinnamic acid [cytosol] + H+ [cytosol] | several | - | mhpT [b0353] | -
3-hydroxycinnamic acid transport via proton symport, reversible (periplasm) (reversible) | 3-hydroxycinnamic acid [cytosol] + H+ [cytosol] => 3-hydroxycinnamic acid [periplasm] + H+ [periplasm] | several | - | mhpT [b0353] | -
Hexanoate transport via proton symport, reversible (periplasm) | H+ [periplasm] + Hexanoate (n-C6:0) [periplasm] => H+ [cytosol] + Hexanoate (n-C6:0) [cytosol] | several | - | atoE [b2223] | -
Hexanoate transport via proton symport, reversible (periplasm) (reversible) | H+ [cytosol] + Hexanoate (n-C6:0) [cytosol] => H+ [periplasm] + Hexanoate (n-C6:0) [periplasm] | several | - | atoE [b2223] | -
L-histidine transport via ABC system (periplasm) | ATP [cytosol] + H2O [cytosol] + L-Histidine [periplasm] + 1.06622 prot_pool [cytosol] => ADP [cytosol] + H+ [cytosol] + L-Histidine [cytosol] + Phosphate [cytosol] | several | 3.6.3.21 | hisM [b2307] and hisP [b2306] and hisQ [b2308] and hisJ [b2309] | -
L-histidine reversible transport via proton symport (periplasm) (reversible) | H+ [cytosol] + L-Histidine [cytosol] => H+ [periplasm] + L-Histidine [periplasm] | several | - | aroP [b0112] | -
L-histidine reversible transport via proton symport (periplasm) | H+ [periplasm] + L-Histidine [periplasm] => H+ [cytosol] + L-Histidine [cytosol] | several | - | aroP [b0112] | -
3-(3-hydroxyphenyl)propionate transport via proton symport, reversible (periplasm) | 3-(3-hydroxy-phenyl)propionate [periplasm] + H+ [periplasm] => 3-(3-hydroxy-phenyl)propionate [cytosol] + H+ [cytosol] | several | - | mhpT [b0353] | -
3-(3-hydroxyphenyl)propionate transport via proton symport, reversible (periplasm) (reversible) | 3-(3-hydroxy-phenyl)propionate [cytosol] + H+ [cytosol] => 3-(3-hydroxy-phenyl)propionate [periplasm] + H+ [periplasm] | several | - | mhpT [b0353] | -
L-idonate transport via proton symport, reversible (periplasm) | H+ [periplasm] + L-Idonate [periplasm] => H+ [cytosol] + L-Idonate [cytosol] | several | 3.6.3 | idnT [b4265] | -
L-idonate transport via proton symport, reversible (periplasm) (reversible) | H+ [cytosol] + L-Idonate [cytosol] => H+ [periplasm] + L-Idonate [periplasm] | several | 3.6.3 | idnT [b4265] | -
L-isoleucine transport via ABC system (periplasm) | ATP [cytosol] + H2O [cytosol] + L-Isoleucine [periplasm] + 8.89167 prot_pool [cytosol] => ADP [cytosol] + H+ [cytosol] + L-Isoleucine [cytosol] + Phosphate [cytosol] | several | - | livM [b3456] and livG [b3455] and livJ [b3460] and livH [b3457] and livF [b3454] | -
L-isoleucine transport out via proton antiport (periplasm) | H+ [periplasm] + L-Isoleucine [cytosol] => H+ [cytosol] + L-Isoleucine [periplasm] | several | - | yjeH [b4141] | -
L-isoleucine reversible transport via proton symport (periplasm) | H+ [periplasm] + L-Isoleucine [periplasm] => H+ [cytosol] + L-Isoleucine [cytosol] | several | - | brnQ [b0401] | -
Indole transport via proton symport, irreversible (periplasm) | H+ [cytosol] + Indole [cytosol] => H+ [periplasm] + Indole [periplasm] | several | - | (acrF [b3266] and acrE [b3265]) and tolC [b3035] | -
Indole transport via proton symport, reversible (periplasm) | H+ [periplasm] + Indole [periplasm] => H+ [cytosol] + Indole [cytosol] | several | - | mtr [b3161] | -
Inosine transport in via proton symport (periplasm) | H+ [periplasm] + Inosine [periplasm] => H+ [cytosol] + Inosine [cytosol] | several | - | nupG [b2964] or xapB [b2406] or nupC [b2393] | -
Inosine transport out via proton antiport (perisplasm) | H+ [periplasm] + Inosine [cytosol] => H+ [cytosol] + Inosine [periplasm] | several | - | nepI [b3662] | -
Lactose transport via proton aniport (periplasm) | H+ [periplasm] + Lactose [cytosol] => H+ [cytosol] + Lactose [periplasm] | several | - | ydeA [b1528] or setB [b2170] or setA [b0070] | -
Lactose transport via proton symport (periplasm) | H+ [periplasm] + Lactose [periplasm] => H+ [cytosol] + Lactose [cytosol] | several | - | lacY [b0343] | -
L-leucine transport via ABC system (periplasm) | ATP [cytosol] + H2O [cytosol] + L-Leucine [periplasm] + 2.61439 prot_pool [cytosol] => ADP [cytosol] + H+ [cytosol] + L-Leucine [cytosol] + Phosphate [cytosol] | several | - | (livG [b3455] and livJ [b3460] and livH [b3457] and livF [b3454] and livM [b3456]) or (livK [b3458] and livM [b3456] and livG [b3455] and livH [b3457] and livF [b3454]) | -
L-leucine transport out via proton antiport (periplasm) | H+ [periplasm] + L-Leucine [cytosol] => H+ [cytosol] + L-Leucine [periplasm] | several | - | leuE [b1798] or yjeH [b4141] | -
L-leucine reversible transport via proton symport (periplasm) | H+ [periplasm] + L-Leucine [periplasm] => H+ [cytosol] + L-Leucine [cytosol] | several | - | brnQ [b0401] | -
L-lactate reversible transport via proton symport (periplasm) | H+ [periplasm] + L-Lactate [periplasm] => H+ [cytosol] + L-Lactate [cytosol] | several | - | lldP [b3603] or glcA [b2975] | -
L-lactate reversible transport via proton symport (periplasm) (reversible) | H+ [cytosol] + L-Lactate [cytosol] => H+ [periplasm] + L-Lactate [periplasm] | several | - | lldP [b3603] or glcA [b2975] | -
Melibiose transport in via symport (periplasm) | H+ [periplasm] + Melibiose [periplasm] => H+ [cytosol] + Melibiose [cytosol] | several | - | melB [b4120] or lacY [b0343] | -
Melibiose transport in via antiport (periplasm) | H+ [periplasm] + Melibiose [cytosol] => H+ [cytosol] + Melibiose [periplasm] | several | - | ydeA [b1528] | -
L-methionine transport via ABC system (periplasm) | ATP [cytosol] + H2O [cytosol] + L-Methionine [periplasm] + 0.304035 prot_pool [cytosol] => ADP [cytosol] + H+ [cytosol] + L-Methionine [cytosol] + Phosphate [cytosol] | several | - | metI [b0198] and metQ [b0197] and metN [b0199] | -
L-methionine tranport out via proton antiport (periplasm) | H+ [periplasm] + L-Methionine [cytosol] => H+ [cytosol] + L-Methionine [periplasm] | several | - | leuE [b1798] or yjeH [b4141] | -
Manganese transport in via permease (no H+) | Manganese [cytosol] => Manganese [periplasm] | several | - | mntP [b1821] | -
Manganese (Mn+2) transport in via proton symport (periplasm) | H+ [periplasm] + Manganese [periplasm] => H+ [cytosol] + Manganese [cytosol] | several | - | mntH [b2392] | -
Phenylacetaldehyde reversible transport via proton symport (periplasm) | H+ [periplasm] + Phenylacetaldehyde [periplasm] => H+ [cytosol] + Phenylacetaldehyde [cytosol] | several | - | - | -
Phenylacetaldehyde reversible transport via proton symport (periplasm) (reversible) | H+ [cytosol] + Phenylacetaldehyde [cytosol] => H+ [periplasm] + Phenylacetaldehyde [periplasm] | several | - | - | -
L-phenylalanine reversible transport via proton symport (periplasm) | H+ [periplasm] + L-Phenylalanine [periplasm] => H+ [cytosol] + L-Phenylalanine [cytosol] | several | - | pheP [b0576] or aroP [b0112] | -
L-phenylalanine reversible transport via proton symport (periplasm) (reversible) | H+ [cytosol] + L-Phenylalanine [cytosol] => H+ [periplasm] + L-Phenylalanine [periplasm] | several | - | pheP [b0576] or aroP [b0112] | -
L-phenylalanine transport out (periplasm) | L-Phenylalanine [cytosol] => L-Phenylalanine [periplasm] | several | - | yddG [b1473] | -
3-phenylpropionate transport via proton symport, reversible (periplasm) | H+ [periplasm] + Phenylpropanoate [periplasm] => H+ [cytosol] + Phenylpropanoate [cytosol] | several | - | hcaT [b2536] | -
3-phenylpropionate transport via proton symport, reversible (periplasm) (reversible) | H+ [cytosol] + Phenylpropanoate [cytosol] => H+ [periplasm] + Phenylpropanoate [periplasm] | several | - | hcaT [b2536] | -
L-proline transport via ABC system (periplasm) | ATP [cytosol] + H2O [cytosol] + L-Proline [periplasm] + 4.12863 prot_pool [cytosol] => ADP [cytosol] + H+ [cytosol] + Phosphate [cytosol] + L-Proline [cytosol] | several | - | proV [b2677] and proW [b2678] and proX [b2679] | -
L-proline reversible transport via proton symport (periplasm) (reversible) | H+ [cytosol] + L-Proline [cytosol] => H+ [periplasm] + L-Proline [periplasm] | several | - | proP [b4111] or proY [b0402] | -
L-proline reversible transport via proton symport (periplasm) | H+ [periplasm] + L-Proline [periplasm] => H+ [cytosol] + L-Proline [cytosol] | several | - | proP [b4111] or proY [b0402] | -
Na+/Proline-L symporter (periplasm) | Sodium [periplasm] + L-Proline [periplasm] => Sodium [cytosol] + L-Proline [cytosol] | several | - | putP [b1015] | -
L-serine reversible transport via proton symport (periplasm) | H+ [periplasm] + L-Serine [periplasm] => H+ [cytosol] + L-Serine [cytosol] | several | - | sdaC [b2796] or tdcC [b3116] | -
L-serine export via facilitated transport | L-Serine [cytosol] => L-Serine [periplasm] | several | - | eamA [b1533] | -
L-serine via sodium symport (periplasm) | Sodium [periplasm] + L-Serine [periplasm] => Sodium [cytosol] + L-Serine [cytosol] | several | - | sstT [b3089] | -
Spermidine transport via ABC system (periplasm) | ATP [cytosol] + H2O [cytosol] + Spermidine [periplasm] + 166.166 prot_pool [cytosol] => ADP [cytosol] + H+ [cytosol] + Phosphate [cytosol] + Spermidine [cytosol] | several | 3.6.3.31 | (potD [b1123] and potB [b1125] and potC [b1124] and potA [b1126]) or (ydcV [b1443] and ydcU [b1442] and ydcT [b1441] and ydcS [b1440]) | -
Spermidine transport out via proton antiport (periplasm) | H+ [periplasm] + Spermidine [cytosol] => H+ [cytosol] + Spermidine [periplasm] | several | - | mdtJ [b1600] and mdtI [b1599] | -
Thymidine transport in via proton symport (periplasm) | H+ [periplasm] + Thymidine [periplasm] => H+ [cytosol] + Thymidine [cytosol] | several | - | nupG [b2964] or nupC [b2393] | -
Thymidine transport in via proton symport (periplasm) (reversible) | H+ [cytosol] + Thymidine [cytosol] => H+ [periplasm] + Thymidine [periplasm] | several | - | xapB [b2406] | -
Thymidine transport in via proton symport (periplasm) | H+ [periplasm] + Thymidine [periplasm] => H+ [cytosol] + Thymidine [cytosol] | several | - | xapB [b2406] | -
L-threonine transport via ABC system (periplasm) | ATP [cytosol] + H2O [cytosol] + L-Threonine [periplasm] + 6.01886 prot_pool [cytosol] => ADP [cytosol] + H+ [cytosol] + Phosphate [cytosol] + L-Threonine [cytosol] | several | - | livM [b3456] and livG [b3455] and livJ [b3460] and livH [b3457] and livF [b3454] | -
L-threonine efflux transport via proton antiport (periplasm) | H+ [periplasm] + L-Threonine [cytosol] => H+ [cytosol] + L-Threonine [periplasm] | several | - | rhtA [b0813] or rhtC [b3823] | -
L-threonine reversible transport via proton symport (periplasm) | H+ [periplasm] + L-Threonine [periplasm] => H+ [cytosol] + L-Threonine [cytosol] | several | - | tdcC [b3116] | -
L-threonine  via sodium symport (periplasm) | Sodium [periplasm] + L-Threonine [periplasm] => Sodium [cytosol] + L-Threonine [cytosol] | several | - | sstT [b3089] | -
L-tryptophan reversible transport via proton symport (periplasm) | H+ [periplasm] + L-Tryptophan [periplasm] => H+ [cytosol] + L-Tryptophan [cytosol] | several | - | mtr [b3161] or tnaB [b3709] or aroP [b0112] | -
L-tryptophan reversible transport via proton symport (periplasm) (reversible) | H+ [cytosol] + L-Tryptophan [cytosol] => H+ [periplasm] + L-Tryptophan [periplasm] | several | - | mtr [b3161] or tnaB [b3709] or aroP [b0112] | -
L-tryptophan transport out (periplasm) | L-Tryptophan [cytosol] => L-Tryptophan [periplasm] | several | - | yddG [b1473] | -
L-tyrosine reversible transport via proton symport (periplasm) | H+ [periplasm] + L-Tyrosine [periplasm] => H+ [cytosol] + L-Tyrosine [cytosol] | several | - | tyrP [b1907] or aroP [b0112] | -
L-tyrosine reversible transport via proton symport (periplasm) (reversible) | H+ [cytosol] + L-Tyrosine [cytosol] => H+ [periplasm] + L-Tyrosine [periplasm] | several | - | tyrP [b1907] or aroP [b0112] | -
L-tyrosine transport out (periplasm) | L-Tyrosine [cytosol] => L-Tyrosine [periplasm] | several | - | yddG [b1473] | -
Uracil transport in via proton symport (periplasm) | H+ [periplasm] + Uracil [periplasm] => H+ [cytosol] + Uracil [cytosol] | several | - | uraA [b2497] or rutG [b1006] | -
Uracil export via facillitated diffusion (periplasm) | Uracil [cytosol] => Uracil [periplasm] | several | - | - | -
Uridine transport in via proton symport (periplasm) | H+ [periplasm] + Uridine [periplasm] => H+ [cytosol] + Uridine [cytosol] | several | - | nupG [b2964] or nupC [b2393] | -
Uridine transport in via proton symport (periplasm) (reversible) | H+ [cytosol] + Uridine [cytosol] => H+ [periplasm] + Uridine [periplasm] | several | - | xapB [b2406] | -
Uridine transport in via proton symport (periplasm) | H+ [periplasm] + Uridine [periplasm] => H+ [cytosol] + Uridine [cytosol] | several | - | xapB [b2406] | -
L-valine transport via ABC system (periplasm) | ATP [cytosol] + H2O [cytosol] + L-Valine [periplasm] + 13.0678 prot_pool [cytosol] => ADP [cytosol] + H+ [cytosol] + Phosphate [cytosol] + L-Valine [cytosol] | several | - | livH [b3457] and livM [b3456] and livJ [b3460] and livG [b3455] and livF [b3454] | -
L-valine transport out via proton antiport (periplasm) | H+ [periplasm] + L-Valine [cytosol] => H+ [cytosol] + L-Valine [periplasm] | several | - | (ygaH [b2683] and ygaZ [b2682]) or yjeH [b4141] | -
L-valine reversible transport via proton symport (periplasm) | H+ [periplasm] + L-Valine [periplasm] => H+ [cytosol] + L-Valine [cytosol] | several | - | brnQ [b0401] | -
Xanthosine transport via proton symport (periplasm) | H+ [periplasm] + Xanthosine [periplasm] => H+ [cytosol] + Xanthosine [cytosol] | several | - | xapB [b2406] | -
Xanthosine transport via proton symport (periplasm) (reversible) | H+ [cytosol] + Xanthosine [cytosol] => H+ [periplasm] + Xanthosine [periplasm] | several | - | xapB [b2406] | -

Subsystem: Transport, Inner Membrane